Organism: Homo sapiens
Category: Metabolic

Summary:
A triglyceride (TG, triacylglycerol, TAG, or triacylglyceride) is an ester derived from glycerol and three fatty acids. Triglycerides are the main constituents of body fat in humans and other animals, as well as vegetable fat. They are also present in the blood to enable the bidirectional transference of adipose fat and blood glucose from the liver, and are a major component of human skin oils. (Wikipedia) De novo biosynthesis of triglycerides is also known as the phosphatidic acid pathway, and it is mainly associated with the liver and adipose tissue. All membrane-localized enzymes are coloured dark green in the image. First, dihydroxyacetone phosphate (or glycerone phosphate) from glycolysis is used by the cytosolic enzyme glycerol-3-phosphate dehydrogenase [NAD(+)] to synthesize sn-glycerol 3-phosphate. Second, the mitochondrial outer membrane enzyme glycerol-3-phosphate acyltransferase esterifies an acyl-group to the sn-1 position of sn-glycerol 3-phosphate to form 1-acyl-sn-glycerol 3-phosphate (lysophosphatidic acid or LPA). The next three steps are localized to the endoplasmic reticulum membrane. The enzyme 1-acyl-sn-glycerol-3-phosphate acyltransferase converts LPA into phosphatidic acid (1,2-diacyl-sn-glycerol 3-phosphate) by esterifying an acyl-group to the sn-2 position of the glycerol backbone. Next, magnesium-dependent phosphatidate phosphatase catalyzes the conversion of phosphatidic acid into diacylglycerol. Last, the enzyme diacylglycerol O-acyltransferase synthesizes triacylglycerol from diacylglycerol and a fatty acyl-CoA.

Steps:
1. NADH + Dihydroxyacetone phosphate + Hydrogen Ion => NAD + Glycerol 3-phosphate; catalysed by Glycerol-3-phosphate dehydrogenase [NAD(+)], cytoplasmic (GPD1)
2. Decanoyl-CoA + Glycerol 3-phosphate => Coenzyme A + LPA(10:0/0:0); catalysed by Glycerol-3-phosphate acyltransferase 1, mitochondrial (GPAM)
3. Nonadecanoyl-CoA + LPA(10:0/0:0) => Coenzyme A + PA(10:0/19:0); catalysed by 1-acyl-sn-glycerol-3-phosphate acyltransferase alpha (AGPAT1)
4. Water + PA(10:0/19:0) => Phosphate + DG(10:0/19:0/0:0); catalysed by Phosphatidate phosphatase LPIN1 (LPIN1)
5. Isoheptadecanoyl-CoA + DG(10:0/19:0/0:0) => Coenzyme A + TG(10:0/19:0/i-17:0); catalysed by Diacylglycerol O-acyltransferase 1 (DGAT1)

Linked pathways:
Glycolysis via Dihydroxyacetone phosphate

Proteins:
Glycerol-3-phosphate acyltransferase 1, mitochondrial (GPAM, Q9HCL2); Glycerol-3-phosphate dehydrogenase [NAD(+)], cytoplasmic (GPD1, P21695); 1-acyl-sn-glycerol-3-phosphate acyltransferase alpha (AGPAT1, Q99943); Diacylglycerol O-acyltransferase 1 (DGAT1, O75907); Phosphatidate phosphatase LPIN1 (LPIN1, Q14693)

Metabolites:
Coenzyme A; DG(10:0/19:0/0:0); Decanoyl-CoA; Dihydroxyacetone phosphate; Glycerol 3-phosphate; Hydrogen Ion; Isoheptadecanoyl-CoA; LPA(10:0/0:0); NAD; NADH; Nonadecanoyl-CoA; PA(10:0/19:0); Phosphate; TG(10:0/19:0/i-17:0); Water

References:
PMID 18238778, PMID 21873652, PMID 16214399, PMID 8944226, PMID 24549054, PMID 7772607, PMID 14702039, PMID 17974005

Pathway: De Novo Triacylglycerol Biosynthesis TG(10:0/19:0/i-17:0) (SMP0031847, PW032746)